Model Exported from COBRA Toolbox (hongzhonglu/yeast_GEM_multi_omics_analysis): Fatty acid ester pathway
Organism: Saccharomyces cerevisiae S288C
15 reactions and 19 genes.

1. pyruvate decarboxylase (aldedyde-forming)
   2-oxobutanoate + H+ => CO2 + propanal  (cytoplasm)
   Genes: PDC6 [YGR087C] or PDC1 [YLR044C] or PDC5 [YLR134W]
   Note: added for FA ester pathways (PR #190)

2. aldehyde dehydrogenase (1-propanol, NAD)
   H+ + NADH + propanal => NAD + propanol  (cytoplasm)
   Genes: ADH5 [YBR145W] or SFA1 [YDL168W] or ADH1 [YOL086C]
   Note: added for FA ester pathways (PR #190)

3. aldehyde dehydrogenase (1-propanol, NADP)
   H+ + NADPH + propanal => NADP(+) + propanol  (cytoplasm)
   Genes: ADH7 [YCR105W] or YPR1 [YDR368W] or ADH6 [YMR318C]
   Note: added for FA ester pathways (PR #190)

4. aldehyde dehydrogenase
   H2O + NAD + propanal <=> H+ + NADH + propionate  (cytoplasm)
   Genes: ALD2 [YMR170C] or ALD3 [YMR169C] or ALD4 [YOR374W]
   Note: added for FA ester pathways (PR #190)

5. aldehyde dehydrogenase (1-propanol, NAD)
   H+ + NADH + propanal => NAD + propanol  (cytoplasm)
   Genes: ADH4 [YGL256W] or ADH3 [YMR083W]
   Note: added for FA ester pathways (PR #190)

6. aldehyde dehydrogenase (methionol, NAD)
   H+ + NADH + methional => NAD + methionol  (cytoplasm)
   Genes: ADH5 [YBR145W] or SFA1 [YDL168W] or ADH1 [YOL086C]
   Note: added for FA ester pathways (PR #190)

7. aldehyde dehydrogenase (methionol, NAD)
   H+ + NADH + methional => NAD + methionol  (cytoplasm)
   Genes: ADH4 [YGL256W] or ADH3 [YMR083W]
   Note: added for FA ester pathways (PR #190)

8. aldehyde dehydrogenase (methionol, NADP)
   H+ + NADPH + methional => NADP(+) + methionol  (cytoplasm)
   Genes: ADH7 [YCR105W] or YPR1 [YDR368W] or ADH6 [YMR318C]
   Note: added for FA ester pathways (PR #190)

9. pyruvate decarboxylase (hydroxy-phenyl)
   3-(4-hydroxyphenyl)pyruvate + H+ => CO2 + (4-hydroxyphenyl)acetaldehyde  (cytoplasm)
   Genes: PDC6 [YGR087C] or PDC1 [YLR044C] or PDC5 [YLR134W]
   Note: added for FA ester pathways (PR #190)

10. aldehyde dehydrogenase (tyrosol, NAD)
   H+ + NADH + (4-hydroxyphenyl)acetaldehyde => NAD + tyrosol  (cytoplasm)
   Genes: ADH5 [YBR145W] or SFA1 [YDL168W] or ADH1 [YOL086C]
   Note: added for FA ester pathways (PR #190)

11. aldehyde dehydrogenase (tyrosol, NADP)
   H+ + NADPH + (4-hydroxyphenyl)acetaldehyde => NADP(+) + tyrosol  (cytoplasm)
   Genes: ADH7 [YCR105W] or YPR1 [YDR368W] or ADH6 [YMR318C]
   Note: added for FA ester pathways (PR #190)

12. aldehyde dehydrogenase (tyrosol, NAD)
   H+ + NADH + (4-hydroxyphenyl)acetaldehyde => NAD + tyrosol  (cytoplasm)
   Genes: ADH4 [YGL256W] or ADH3 [YMR083W]
   Note: added for FA ester pathways (PR #190)

13. short-chain-fatty-acid-CoA ligase (propionate)
   ATP + CoA + propionate <=> AMP + diphosphate + propionyl-CoA  (cytoplasm)
   Genes: FAA1 [YOR317W] or FAA2 [YER015W] or FAA3 [YIL009W] or FAA4 [YMR246W]
   Note: added for FA ester pathways (PR #190)

14. isobutyraldehyde dehydrogenase, c
   H2O + isobutyraldehyde + NAD <=> 2 H+ + NADH + isobutyrate  (cytoplasm)
   Genes: ALD4 [YOR374W] or ALD6 [YPL061W]
   Note: Volatile esters and polyphosphate curation (PR #337)

15. 2-methylbutanal dehydrogenase, c
   2-methylbutanal + H2O + NAD <=> 2 H+ + NADH + 2-methylbutyrate  (cytoplasm)
   Genes: ALD4 [YOR374W] or ALD6 [YPL061W]
   Note: Volatile esters and polyphosphate curation (PR #337)